galactosedegradationII, sucrosedegradationIII in an organism or community that the file does not name
Subsystem of PlantCoreMetabolism v1.3.0 (NAMlab/PlantEd), a genome-scale metabolic model of an organism or community that the file does not name. It holds 3 reactions.

1. SUCROSE-SYNTHASE-RXN:Sucrose synthase (SUCROSE_SYNTHASE_RXN_c_root), EC 2.4.1.13
   0.5 H+ + SUCROSE + UDP → UDP_GLUCOSE + FRU  (cytoplasm)

2. SUCROSE-SYNTHASE-RXN:Sucrose synthase (SUCROSE_SYNTHASE_RXN_c_stem), EC 2.4.1.13
   0.5 H+ + SUCROSE + UDP → UDP_GLUCOSE + FRU  (cytoplasm)

3. SUCROSE-SYNTHASE-RXN:Sucrose synthase (SUCROSE_SYNTHASE_RXN_c_leaf), EC 2.4.1.13
   0.5 H+ + SUCROSE + UDP → UDP_GLUCOSE + FRU  (cytoplasm)